YT_bin_21_pep (JianfengLiu1/Biohydrogen_GEMs_iMeta): genome-scale metabolic model of an organism or community that the file does not name
File YT_bin_21_pep.xml in the GitHub repository JianfengLiu1/Biohydrogen_GEMs_iMeta.

The model has 877 reactions, 654 metabolites and 249 genes. Metabolites by compartment: cytosol 454, extracellular space 108, periplasm 92.
The model file names no subsystems; reactions are grouped by the subsystem or pathway that their identifiers have in BiGG, VMH, KEGG or MetaCyc, so a group may be only a fragment of its pathway.

Subsystems (reactions, genes):
- Reactions with no subsystem: 112, 3
- Nucleotide Salvage Pathway: 89, 36
- Transport, Inner Membrane: 53, 9
- Glycerophospholipid metabolism: 52, 6
- Cofactor and Prosthetic Group Biosynthesis: 50, 29
- Transport: 43, 30
- Cell Envelope Biosynthesis: 33, 12
- Nucleotide Metabolism: 24, 5
- Transport, Outer Membrane Porin: 22, 0
- Alternate Carbon Metabolism: 21, 15
- Purine and Pyrimidine Biosynthesis: 21, 17
- Inorganic Ion Transport and Metabolism: 20, 6
- Transport, extracellular: 19, 8
- Murein Recycling: 12, 3
- Membrane Lipid Metabolism: 12, 4
- Threonine and Lysine Metabolism: 12, 6
- Murein Biosynthesis: 11, 7
- Amino Acid Metabolism: 10, 4
- Methionine Metabolism: 10, 4
- Cofactor and Prosthetic Group Metabolism: 10, 7
- Folate Metabolism: 10, 10
- Purine metabolism: 9, 5
- Glycolysis / Gluconeogenesis: 9, 10
- Butanoate metabolism: 7, 6
- Fatty Acid Metabolism: 7, 0
- Glycine and Serine Metabolism: 7, 7
- Cysteine Metabolism: 6, 6
- Pentose phosphate pathway: 6, 4
- Metabolite Repair: 6, 1
- Pyruvate metabolism: 5, 6
- Pyrimidine metabolism: 5, 4
- Valine, leucine and isoleucine degradation: 5, 3
- Glutamate metabolism: 5, 3
- Histidine metabolism: 5, 5
- Lipids: 4, 4
- Fatty Acid Degradation: 4, 1
- Alanine and Aspartate Metabolism: 4, 5
- Sulfur metabolism: 4, 0
- Central Metabolism: 4, 3
- Nitrogen metabolism: 4, 1
- Secondary transporters: 4, 2
- Exchange and demand reactions: 4, 0
- Transport, Outer Membrane: 4, 2
- Transport, solvent extrusion: 4, 3
- Fructose and mannose metabolism: 4, 2
- Fatty acid synthesis: 4, 3
- Anaplerotic Reactions: 4, 3
- NAD Metabolism: 4, 2
- Stickland Reaction: 4, 2
- Transport of unknown mechanism: 3, 0
- Valine, leucine, and isoleucine metabolism: 3, 2
- Nucleotides and nucleic acids: 3, 3
- Citric Acid Cycle: 3, 3
- Lipid Metabolism: 3, 1
- Oxidative Phosphorylation: 3, 2
- Iron uptake and metabolism: 3, 0
- Polyprenyl Metabolism: 3, 1
- Vitamins and Cofactor Biosynthesis: 2, 1
- ATP-driven transport: 2, 4
- Starch and sucrose metabolism: 2, 0
- Aromatic Compound degradation: 2, 0
- Folate biosynthesis: 2, 1
- Riboflavin metabolism: 2, 2
- One carbon pool by folate: 2, 3
- Terpenoid backbone biosynthesis: 2, 1
- Glutathione metabolism: 2, 2
- Amino acids and related molecules: 2, 2
- Biomass and maintenance functions: 2, 2
- Arginine and proline metabolism: 2, 2
- Tyrosine, Tryptophan, and Phenylalanine Metabolism: 2, 3
- Purine metabolism (De novo): 2, 1
- PHAs Metabolism: 2, 0
- Selenoamino acid metabolism: 2, 1
- Pantothenate and CoA biosynthesis: 1, 1
- Alternate Carbon, Butanediol Metabolism: 1, 1
- Nucleotides: 1, 1
- IMP Biosynthesis: 1, 1
- Nicotinate and nicotinamide metabolism: 1, 1
- Lysine degradation: 1, 2
- ROS Detoxification: 1, 1
- Cell Envelope Biosynthesis, Cellulose Metabolism: 1, 0
- Lysine biosynthesis: 1, 1
- Pyrimidine catabolism: 1, 1
- Energy Metabolism: 1, 2
- Beta oxidation of unsaturated fatty acids: 1, 0
- Cholesterol metabolism: 1, 1
- Galactose metabolism: 1, 0
- Energy Production and Conversion: 1, 0
- Glycine, serine and threonine metabolism: 1, 3
- Nitrite metabolism: 1, 1
- Carbohydrate Metabolism: 1, 0
- Teichoic acid biosynthesis: 1, 0
- Fatty acid elongation: 1, 3
- Oxidoreduction of electron transfer metabolites: 1, 2
- Other: 1, 0
- Ubiquinone and other terpenoid-quinone biosynthesis: 1, 0
- TCA cycle: 1, 1
- Propanoate metabolism: 1, 1
- CoA Biosynthesis: 1, 1
- Translation: 1, 0
- Nucleotide interconversion: 1, 0
- Tryptophan metabolism: 1, 1
- Aminosugar metabolism: 1, 1
- Cell Wall/Membrane/Envelope Metabolism: 1, 0
- Amino sugar and nucleotide sugar metabolism: 1, 0
- Channel-type facilitator: 1, 2

Biomass reaction Biomass reaction: 0.000223 10-Formyltetrahydrofolate + 0.513689 L-Alanine + 0.000223 S-Adenosyl-L-methionine + 0.295792 L-Arginine + 0.241055 L-Asparagine + 0.241055 L-Aspartate + 54.1248 ATP + 0.005205 Calcium + 0.005205 Chloride + 0.000576 Coenzyme A + 0.0001 Co2+ + 0.133508 CTP + 0.000709 Copper + 0.09158 L-Cysteine + 0.026166 DATP + 0.027017 DCTP + 0.027017 DGTP + 0.026166 DTTP + 0.000223 Flavin adenine dinucleotide oxidized + 0.006715 Fe2+ + 0.007808 Iron (Fe3+) + 0.26316 L-Glutamine + 0.26316 L-Glutamate + 0.612638 Glycine + 0.215096 GTP + 48.6015 H2O + 0.094738 L-Histidine + 0.290529 L-Isoleucine + 0.195193 Potassium + 0.450531 L-Leucine + 0.343161 L-Lysine + 0.153686 L-Methionine + 0.008675 Magnesium + 0.000223 5,10-Methylenetetrahydrofolate + 0.000691 Manganese + 0.0001 Menaquinol 8 + 0.001831 Nicotinamide adenine dinucleotide + 0.000447 Nicotinamide adenine dinucleotide phosphate + 0.185265 L-Phenylalanine + 0.221055 L-Proline + 0.000223 Pyridoxal 5'-phosphate + 0.000223 Riboflavin C17H20N4O6 + 0.215792 L-Serine + 0.004338 Sulfate + 0.000223 5,6,7,8-Tetrahydrofolate + 0.000223 Thiamine diphosphate + 0.253687 L-Threonine + 0.056843 L-Tryptophan + 0.137896 L-Tyrosine + 0.1 Undecaprenyl-diphospho-N-acetylmuramoyl-(N-acetylglucosamine)-L-ala-D-glu-meso-2,6-diaminopimeloyl-D-ala-D-ala + 0.144104 UTP + 0.423162 L-Valine + 0.000341 Zinc => 53.95 ADP + 53.95 H+ + 53.9457 Phosphate + 0.773903 Diphosphate